AGORA2 Paenisporosarcina sp HGH0030: Transport, extracellular (part 1 of 2)
Organism: Paenisporosarcina sp HGH0030
128 reactions and 116 genes.
Reactions are grouped by the subsystem they have in other AGORA2 strains.

1. 3-Hydroxyphenylacetate transport in via proton symport reversible
   3-Hydroxyphenylacetate [extracellular] + proton [extracellular] ⇌ 3-Hydroxyphenylacetate [cytoplasm] + proton [cytoplasm]

2. (3,4-dihydroxyphenyl)acetate transport in via proton symport reversible
   (3,4-dihydroxyphenyl)acetate [extracellular] + proton [extracellular] ⇌ (3,4-dihydroxyphenyl)acetate [cytoplasm] + proton [cytoplasm]

3. acetate transporter
   Acetate [extracellular] ⇌ Acetate [cytoplasm]

4. Adenosine Transport Cnt3
   Adenosine [extracellular] + proton [extracellular] ⇌ Adenosine [cytoplasm] + proton [cytoplasm]
   Genes: HMPREF1210_RS11585 or HMPREF1210_RS12565

5. Adenosylcobalamin transport via ABC system
   Adenosylcobalamin [extracellular] + ATP [cytoplasm] + Water [cytoplasm] → Adenosylcobalamin [cytoplasm] + ADP [cytoplasm] + proton [cytoplasm] + hydrogenphosphate [cytoplasm]
   Genes: HMPREF1210_RS08780 and (HMPREF1210_RS00415 or HMPREF1210_RS08785) and HMPREF1210_RS08775

6. L-alanyl-L-aspartate transport via ABC system
   L-alanyl-L-aspartate [extracellular] + ATP [cytoplasm] + Water [cytoplasm] → ADP [cytoplasm] + L-alanyl-L-aspartate [cytoplasm] + proton [cytoplasm] + hydrogenphosphate [cytoplasm]
   Genes: HMPREF1210_RS14790 or HMPREF1210_RS07360 or HMPREF1210_RS11620 or HMPREF1210_RS07410 or HMPREF1210_RS10965 or HMPREF1210_RS13410 or HMPREF1210_RS07370 or HMPREF1210_RS07400 or HMPREF1210_RS14775 or HMPREF1210_RS11630 or HMPREF1210_RS08935 or HMPREF1210_RS10995 or HMPREF1210_RS02605 or HMPREF1210_RS10990 or HMPREF1210_RS13415 or HMPREF1210_RS11625 or HMPREF1210_RS14785 or HMPREF1210_RS07365 or HMPREF1210_RS07415 or HMPREF1210_RS13405 or HMPREF1210_RS14780 or HMPREF1210_RS07395 or HMPREF1210_RS13805 or HMPREF1210_RS11615 or HMPREF1210_RS10985 or HMPREF1210_RS07380

7. L-alanyl-L-glutamine transport via ABC system
   L-alanyl-L-glutamine [extracellular] + ATP [cytoplasm] + Water [cytoplasm] → ADP [cytoplasm] + L-alanyl-L-glutamine [cytoplasm] + proton [cytoplasm] + hydrogenphosphate [cytoplasm]
   Genes: HMPREF1210_RS13410 or HMPREF1210_RS10965 or HMPREF1210_RS07360 or HMPREF1210_RS11620 or HMPREF1210_RS07410 or HMPREF1210_RS14790 or HMPREF1210_RS11630 or HMPREF1210_RS02605 or HMPREF1210_RS10995 or HMPREF1210_RS08935 or HMPREF1210_RS07400 or HMPREF1210_RS07370 or HMPREF1210_RS14775 or HMPREF1210_RS14785 or HMPREF1210_RS13415 or HMPREF1210_RS11625 or HMPREF1210_RS10990 or HMPREF1210_RS07415 or HMPREF1210_RS07365 or HMPREF1210_RS13405 or HMPREF1210_RS14780 or HMPREF1210_RS10985 or HMPREF1210_RS11615 or HMPREF1210_RS07380 or HMPREF1210_RS13805 or HMPREF1210_RS07395

8. L-alanyl-L-glutamate transport via ABC system
   L-alanyl-L-glutamate [extracellular] + ATP [cytoplasm] + Water [cytoplasm] → ADP [cytoplasm] + L-alanyl-L-glutamate [cytoplasm] + proton [cytoplasm] + hydrogenphosphate [cytoplasm]
   Genes: HMPREF1210_RS07410 or HMPREF1210_RS11620 or HMPREF1210_RS07360 or HMPREF1210_RS14790 or HMPREF1210_RS13410 or HMPREF1210_RS10965 or HMPREF1210_RS08935 or HMPREF1210_RS11630 or HMPREF1210_RS10995 or HMPREF1210_RS02605 or HMPREF1210_RS07370 or HMPREF1210_RS07400 or HMPREF1210_RS14775 or HMPREF1210_RS14785 or HMPREF1210_RS13415 or HMPREF1210_RS11625 or HMPREF1210_RS10990 or HMPREF1210_RS07415 or HMPREF1210_RS07365 or HMPREF1210_RS13405 or HMPREF1210_RS14780 or HMPREF1210_RS07380 or HMPREF1210_RS11615 or HMPREF1210_RS10985 or HMPREF1210_RS07395 or HMPREF1210_RS13805

9. L-alanylglycine transport via ABC system
   L-alanylglycine [extracellular] + ATP [cytoplasm] + Water [cytoplasm] → ADP [cytoplasm] + L-alanylglycine [cytoplasm] + proton [cytoplasm] + hydrogenphosphate [cytoplasm]
   Genes: HMPREF1210_RS10965 or HMPREF1210_RS13410 or HMPREF1210_RS14790 or HMPREF1210_RS11620 or HMPREF1210_RS07360 or HMPREF1210_RS07410 or HMPREF1210_RS14775 or HMPREF1210_RS07400 or HMPREF1210_RS07370 or HMPREF1210_RS11630 or HMPREF1210_RS02605 or HMPREF1210_RS10995 or HMPREF1210_RS08935 or HMPREF1210_RS13415 or HMPREF1210_RS10990 or HMPREF1210_RS11625 or HMPREF1210_RS14785 or HMPREF1210_RS07415 or HMPREF1210_RS07365 or HMPREF1210_RS13405 or HMPREF1210_RS14780 or HMPREF1210_RS07380 or HMPREF1210_RS11615 or HMPREF1210_RS10985 or HMPREF1210_RS13805 or HMPREF1210_RS07395

10. L-alanyl-L-histidine transport via ABC system
   L-alanyl-L-histidine [extracellular] + ATP [cytoplasm] + Water [cytoplasm] → ADP [cytoplasm] + L-alanyl-L-histidine [cytoplasm] + proton [cytoplasm] + hydrogenphosphate [cytoplasm]
   Genes: HMPREF1210_RS13410 or HMPREF1210_RS10965 or HMPREF1210_RS11620 or HMPREF1210_RS07360 or HMPREF1210_RS07410 or HMPREF1210_RS14790 or HMPREF1210_RS10995 or HMPREF1210_RS11630 or HMPREF1210_RS08935 or HMPREF1210_RS02605 or HMPREF1210_RS14775 or HMPREF1210_RS07370 or HMPREF1210_RS07400 or HMPREF1210_RS11625 or HMPREF1210_RS13415 or HMPREF1210_RS10990 or HMPREF1210_RS14785 or HMPREF1210_RS07415 or HMPREF1210_RS07365 or HMPREF1210_RS13405 or HMPREF1210_RS07395 or HMPREF1210_RS13805 or HMPREF1210_RS11615 or HMPREF1210_RS10985 or HMPREF1210_RS07380 or HMPREF1210_RS14780

11. L-alanyl-L-leucine transport via ABC system
   L-alanyl-L-leucine [extracellular] + ATP [cytoplasm] + Water [cytoplasm] → ADP [cytoplasm] + L-alanyl-L-leucine [cytoplasm] + proton [cytoplasm] + hydrogenphosphate [cytoplasm]
   Genes: HMPREF1210_RS07360 or HMPREF1210_RS11620 or HMPREF1210_RS07410 or HMPREF1210_RS14790 or HMPREF1210_RS13410 or HMPREF1210_RS10965 or HMPREF1210_RS14775 or HMPREF1210_RS07370 or HMPREF1210_RS07400 or HMPREF1210_RS11630 or HMPREF1210_RS02605 or HMPREF1210_RS10995 or HMPREF1210_RS08935 or HMPREF1210_RS07365 or HMPREF1210_RS07415 or HMPREF1210_RS14785 or HMPREF1210_RS11625 or HMPREF1210_RS13415 or HMPREF1210_RS10990 or HMPREF1210_RS13405 or HMPREF1210_RS07395 or HMPREF1210_RS13805 or HMPREF1210_RS10985 or HMPREF1210_RS11615 or HMPREF1210_RS07380 or HMPREF1210_RS14780

12. L-alanyl-L-threonine transport via ABC system
   L-alanyl-L-threonine [extracellular] + ATP [cytoplasm] + Water [cytoplasm] → ADP [cytoplasm] + L-alanyl-L-threonine [cytoplasm] + proton [cytoplasm] + hydrogenphosphate [cytoplasm]
   Genes: HMPREF1210_RS13410 or HMPREF1210_RS10965 or HMPREF1210_RS07410 or HMPREF1210_RS11620 or HMPREF1210_RS07360 or HMPREF1210_RS14790 or HMPREF1210_RS14775 or HMPREF1210_RS07400 or HMPREF1210_RS07370 or HMPREF1210_RS10995 or HMPREF1210_RS11630 or HMPREF1210_RS08935 or HMPREF1210_RS02605 or HMPREF1210_RS07365 or HMPREF1210_RS07415 or HMPREF1210_RS10990 or HMPREF1210_RS13415 or HMPREF1210_RS11625 or HMPREF1210_RS14785 or HMPREF1210_RS13405 or HMPREF1210_RS13805 or HMPREF1210_RS07395 or HMPREF1210_RS11615 or HMPREF1210_RS07380 or HMPREF1210_RS10985 or HMPREF1210_RS14780

13. Alanine-Sodium symporter
   L-alanine [extracellular] + Sodium [extracellular] ⇌ L-alanine [cytoplasm] + Sodium [cytoplasm]
   Genes: HMPREF1210_RS00190

14. L-arabinose transport via ABC system, EC 3.6.3.17
   L-arabinose [extracellular] + ATP [cytoplasm] + Water [cytoplasm] → ADP [cytoplasm] + L-arabinose [cytoplasm] + proton [cytoplasm] + hydrogenphosphate [cytoplasm]
   Genes: HMPREF1210_RS08095

15. L arginine transport in via proton symport
   L-arginine [extracellular] + proton [extracellular] → L-arginine [cytoplasm] + proton [cytoplasm]

16. Y+Lat2 Utilized Transport
   L-arginine [extracellular] + Ornithine [cytoplasm] ⇌ L-arginine [cytoplasm] + Ornithine [extracellular]
   Genes: HMPREF1210_RS15220

17. arsenobetaine transport in via proton symport
   Arsenobetaine [extracellular] + proton [extracellular] ⇌ Arsenobetaine [cytoplasm] + proton [cytoplasm]
   Genes: HMPREF1210_RS14110

18. L-asparagine reversible transport via proton symport
   L-asparagine [extracellular] + proton [extracellular] ⇌ L-asparagine [cytoplasm] + proton [cytoplasm]

19. arsenite transport via diffusion
   arsenite [extracellular] ⇌ arsenite [cytoplasm]
   Genes: HMPREF1210_RS14475 or HMPREF1210_RS15700

20. Arsenate transport via permease
   arsenate [extracellular] ⇌ arsenate [cytoplasm]
   Genes: HMPREF1210_RS14475 or HMPREF1210_RS15700

21. Transport of (R)-3-hydroxybutanoate [extraorganism-cytosol](passive)
   (R)-3-hydroxybutyrate [extracellular] ⇌ (R)-3-hydroxybutyrate [cytoplasm]
   Genes: HMPREF1210_RS00240

22. Biotin transport via ABC system
   ATP [cytoplasm] + Biotin [extracellular] + Water [cytoplasm] → ADP [cytoplasm] + Biotin [cytoplasm] + proton [cytoplasm] + hydrogenphosphate [cytoplasm]
   Genes: HMPREF1210_RS07845 or HMPREF1210_RS10210 or HMPREF1210_RS03105

23. butanesulfonate transport via ABC system
   ATP [cytoplasm] + butanesulfonate [extracellular] + Water [cytoplasm] → ADP [cytoplasm] + butanesulfonate [cytoplasm] + proton [cytoplasm] + hydrogenphosphate [cytoplasm]
   Genes: unknown genes and HMPREF1210_RS09650

24. Benzamide transport via proton symport
   Benzamide [extracellular] + proton [extracellular] ⇌ Benzamide [cytoplasm] + proton [cytoplasm]

25. beta-glucuronidase reaction product export Benzoate
   benzoate [cytoplasm] → benzoate [extracellular]

26. Calcium transport via proton antiport, irreversible
   calcium(2+) [extracellular] + proton [cytoplasm] → calcium(2+) [cytoplasm] + proton [extracellular]
   Genes: HMPREF1210_RS09805

27. Cob(1)alamin transport via ABC system, EC 3.6.3.33
   ATP [cytoplasm] + Cob(I)alamin [extracellular] + Water [cytoplasm] → ADP [cytoplasm] + Cob(I)alamin [cytoplasm] + proton [cytoplasm] + hydrogenphosphate [cytoplasm]
   Genes: unknown gene and HMPREF1210_RS08775 and (HMPREF1210_RS08785 or HMPREF1210_RS00415) and HMPREF1210_RS08780

28. Cob(II)alamin transport via ABC system
   ATP [cytoplasm] + Cob(II)alamin [extracellular] + Water [cytoplasm] → ADP [cytoplasm] + Cob(II)alamin [cytoplasm] + proton [cytoplasm] + hydrogenphosphate [cytoplasm]
   Genes: (HMPREF1210_RS08785 or HMPREF1210_RS00415) and HMPREF1210_RS08775 and HMPREF1210_RS08780

29. cadmium transport out via ABC system, EC 3.6.3.3, 3.6.3.46
   ATP [cytoplasm] + Cadmium [cytoplasm] + Water [cytoplasm] → ADP [cytoplasm] + Cadmium [extracellular] + proton [cytoplasm] + hydrogenphosphate [cytoplasm]
   Genes: HMPREF1210_RS15960 or HMPREF1210_RS02465 or HMPREF1210_RS17860 or HMPREF1210_RS13505

30. L-cysteinylglycine transport via ABC system
   ATP [cytoplasm] + L-cysteinylglycine [extracellular] + Water [cytoplasm] → ADP [cytoplasm] + L-cysteinylglycine [cytoplasm] + proton [cytoplasm] + hydrogenphosphate [cytoplasm]
   Genes: HMPREF1210_RS13410 or HMPREF1210_RS10965 or HMPREF1210_RS11620 or HMPREF1210_RS07360 or HMPREF1210_RS07410 or HMPREF1210_RS14790 or HMPREF1210_RS14775 or HMPREF1210_RS07400 or HMPREF1210_RS07370 or HMPREF1210_RS08935 or HMPREF1210_RS11630 or HMPREF1210_RS10995 or HMPREF1210_RS02605 or HMPREF1210_RS07365 or HMPREF1210_RS07415 or HMPREF1210_RS14785 or HMPREF1210_RS13415 or HMPREF1210_RS11625 or HMPREF1210_RS10990 or HMPREF1210_RS13405 or HMPREF1210_RS14780 or HMPREF1210_RS07380 or HMPREF1210_RS11615 or HMPREF1210_RS10985 or HMPREF1210_RS07395 or HMPREF1210_RS13805

31. CO2 Transporter via Diffusion
   Carbon dioxide [extracellular] ⇌ Carbon dioxide [cytoplasm]

32. cobalt transport in/out via permease (no H+)
   Co2+ [cytoplasm] ⇌ Co2+ [extracellular]
   Genes: HMPREF1210_RS16340

33. Cytidine Transport in via Proton Symport, Reversible
   Cytidine [extracellular] + proton [extracellular] ⇌ Cytidine [cytoplasm] + proton [cytoplasm]
   Genes: HMPREF1210_RS11585 or HMPREF1210_RS12565

34. deoxyadenosine transport in via proton symport reversible
   2-deoxyadenosine [extracellular] + proton [extracellular] ⇌ 2-deoxyadenosine [cytoplasm] + proton [cytoplasm]
   Genes: unknown gene and (HMPREF1210_RS11585 or HMPREF1210_RS12565)

35. M-diaminopimelic acid ABC transport
   meso-2,6-Diaminoheptanedioate [extracellular] + ATP [cytoplasm] + Water [cytoplasm] → meso-2,6-Diaminoheptanedioate [cytoplasm] + ADP [cytoplasm] + proton [cytoplasm] + hydrogenphosphate [cytoplasm]

36. deoxycytidine transport in via proton symport reversible
   Deoxycytidine [extracellular] + proton [extracellular] ⇌ Deoxycytidine [cytoplasm] + proton [cytoplasm]
   Genes: HMPREF1210_RS12565 or HMPREF1210_RS11585

37. Dextrin uptake via ABC transporter
   ATP [cytoplasm] + Dextrin [extracellular] + Water [cytoplasm] → ADP [cytoplasm] + Dextrin [cytoplasm] + proton [cytoplasm] + hydrogenphosphate [cytoplasm]

38. Gemcitabine (2,2-difluorodeoxycytidine) Purine nucleoside ABC transporter
   ATP [cytoplasm] + Gemcitabine [extracellular] + Water [cytoplasm] → ADP [cytoplasm] + Gemcitabine [cytoplasm] + proton [cytoplasm] + hydrogenphosphate [cytoplasm]

39. 2,2-Difluorodeoxyuridine export
   2,2-Difluorodeoxyuridine [cytoplasm] → 2,2-Difluorodeoxyuridine [extracellular]

40. deoxyguanosine transport in via proton symport
   Deoxyguanosine [extracellular] + proton [extracellular] → Deoxyguanosine [cytoplasm] + proton [cytoplasm]
   Genes: HMPREF1210_RS11585 or HMPREF1210_RS12565

41. deoxyinosine transport in via proton symport
   Deoxyinosine [extracellular] + proton [extracellular] → Deoxyinosine [cytoplasm] + proton [cytoplasm]
   Genes: HMPREF1210_RS12565 or HMPREF1210_RS11585

42. deoxyuridine transport in via proton symport
   Deoxyuridine [extracellular] + proton [extracellular] → Deoxyuridine [cytoplasm] + proton [cytoplasm]
   Genes: HMPREF1210_RS12565 or HMPREF1210_RS11585

43. Ethanolamine transport in via proton symport
   Ethanolamine [extracellular] + proton [extracellular] → Ethanolamine [cytoplasm] + proton [cytoplasm]
   Genes: HMPREF1210_RS14155

44. ethanesulfonate transport via ABC system
   ATP [cytoplasm] + ethanesulfonate [extracellular] + Water [cytoplasm] → ADP [cytoplasm] + ethanesulfonate [cytoplasm] + proton [cytoplasm] + hydrogenphosphate [cytoplasm]
   Genes: unknown genes and HMPREF1210_RS09650

45. iron (II) transport via ABC system
   ATP [cytoplasm] + Fe2+ [extracellular] + Water [cytoplasm] → ADP [cytoplasm] + Fe2+ [cytoplasm] + proton [cytoplasm] + hydrogenphosphate [cytoplasm]

46. iron (III) transport via ABC system, EC 3.6.3.30
   ATP [cytoplasm] + Fe3+ [extracellular] + Water [cytoplasm] → ADP [cytoplasm] + Fe3+ [cytoplasm] + proton [cytoplasm] + hydrogenphosphate [cytoplasm]

47. iron III transport
   Fe3+ [extracellular] → Fe3+ [cytoplasm]
   Genes: HMPREF1210_RS14490 and HMPREF1210_RS14495

48. Ferrichrome transport via ABC module
   ATP [cytoplasm] + Ferrichrome [extracellular] + Water [cytoplasm] → ADP [cytoplasm] + Ferrichrome [cytoplasm] + proton [cytoplasm] + hydrogenphosphate [cytoplasm]
   Genes: unknown genes and HMPREF1210_RS10255

49. Glycoaldehydye reversible transport
   glycolaldehyde [extracellular] ⇌ glycolaldehyde [cytoplasm]

50. D-gluconate transport via proton symport, reversible
   D-gluconate [extracellular] + proton [extracellular] ⇌ D-gluconate [cytoplasm] + proton [cytoplasm]
   Genes: HMPREF1210_RS10240

51. D-glucose transport via ABC system, EC 3.6.3.17
   ATP [cytoplasm] + D-glucose [extracellular] + Water [cytoplasm] → ADP [cytoplasm] + D-glucose [cytoplasm] + proton [cytoplasm] + hydrogenphosphate [cytoplasm]
   Genes: HMPREF1210_RS08095

52. L-glutamine transport via ABC system, EC 3.6.3.21
   ATP [cytoplasm] + L-glutamine [extracellular] + Water [cytoplasm] → ADP [cytoplasm] + L-glutamine [cytoplasm] + proton [cytoplasm] + hydrogenphosphate [cytoplasm]
   Genes: (HMPREF1210_RS13715 or HMPREF1210_RS13710) and HMPREF1210_RS13720 and HMPREF1210_RS13725

53. Glycyl-L-asparagine transport via ABC system
   ATP [cytoplasm] + Glycyl-L-asparagine [extracellular] + Water [cytoplasm] → ADP [cytoplasm] + Glycyl-L-asparagine [cytoplasm] + proton [cytoplasm] + hydrogenphosphate [cytoplasm]
   Genes: HMPREF1210_RS10965 or HMPREF1210_RS13410 or HMPREF1210_RS14790 or HMPREF1210_RS07410 or HMPREF1210_RS11620 or HMPREF1210_RS07360 or HMPREF1210_RS08935 or HMPREF1210_RS11630 or HMPREF1210_RS10995 or HMPREF1210_RS02605 or HMPREF1210_RS07370 or HMPREF1210_RS07400 or HMPREF1210_RS14775 or HMPREF1210_RS07365 or HMPREF1210_RS07415 or HMPREF1210_RS11625 or HMPREF1210_RS13415 or HMPREF1210_RS10990 or HMPREF1210_RS14785 or HMPREF1210_RS13405 or HMPREF1210_RS07395 or HMPREF1210_RS13805 or HMPREF1210_RS11615 or HMPREF1210_RS10985 or HMPREF1210_RS07380 or HMPREF1210_RS14780

54. Glycyl-L-aspartate transport via ABC system
   ATP [cytoplasm] + Glycyl-L-aspartate [extracellular] + Water [cytoplasm] → ADP [cytoplasm] + Glycyl-L-aspartate [cytoplasm] + proton [cytoplasm] + hydrogenphosphate [cytoplasm]
   Genes: HMPREF1210_RS10965 or HMPREF1210_RS13410 or HMPREF1210_RS14790 or HMPREF1210_RS07410 or HMPREF1210_RS07360 or HMPREF1210_RS11620 or HMPREF1210_RS07400 or HMPREF1210_RS07370 or HMPREF1210_RS14775 or HMPREF1210_RS10995 or HMPREF1210_RS11630 or HMPREF1210_RS08935 or HMPREF1210_RS02605 or HMPREF1210_RS07365 or HMPREF1210_RS07415 or HMPREF1210_RS14785 or HMPREF1210_RS11625 or HMPREF1210_RS13415 or HMPREF1210_RS10990 or HMPREF1210_RS13405 or HMPREF1210_RS14780 or HMPREF1210_RS11615 or HMPREF1210_RS10985 or HMPREF1210_RS07380 or HMPREF1210_RS13805 or HMPREF1210_RS07395

55. Glycine betaine transport via ABC system
   ATP [cytoplasm] + glycine betaine [extracellular] + Water [cytoplasm] → ADP [cytoplasm] + glycine betaine [cytoplasm] + proton [cytoplasm] + hydrogenphosphate [cytoplasm]
   Genes: HMPREF1210_RS15655 or HMPREF1210_RS15660 or HMPREF1210_RS15665

56. Glycine betaine transport via proton symport, reversible
   glycine betaine [extracellular] + proton [extracellular] ⇌ glycine betaine [cytoplasm] + proton [cytoplasm]
   Genes: HMPREF1210_RS14110

57. Gly-Cys ABC transporter
   ATP [cytoplasm] + Gly-Cys [extracellular] + Water [cytoplasm] → ADP [cytoplasm] + Gly-Cys [cytoplasm] + proton [cytoplasm] + hydrogenphosphate [cytoplasm]
   Genes: HMPREF1210_RS07410 or HMPREF1210_RS07360 or HMPREF1210_RS11620 or HMPREF1210_RS14790 or HMPREF1210_RS13410 or HMPREF1210_RS10965 or HMPREF1210_RS07400 or HMPREF1210_RS07370 or HMPREF1210_RS14775 or HMPREF1210_RS11630 or HMPREF1210_RS10995 or HMPREF1210_RS08935 or HMPREF1210_RS02605 or HMPREF1210_RS14785 or HMPREF1210_RS10990 or HMPREF1210_RS13415 or HMPREF1210_RS11625 or HMPREF1210_RS07415 or HMPREF1210_RS07365 or HMPREF1210_RS13405 or HMPREF1210_RS07395 or HMPREF1210_RS13805 or HMPREF1210_RS07380 or HMPREF1210_RS11615 or HMPREF1210_RS10985 or HMPREF1210_RS14780

58. Glycyl-L-glutamine transport via ABC system
   ATP [cytoplasm] + Glycyl-L-glutamine [extracellular] + Water [cytoplasm] → ADP [cytoplasm] + Glycyl-L-glutamine [cytoplasm] + proton [cytoplasm] + hydrogenphosphate [cytoplasm]
   Genes: HMPREF1210_RS13410 or HMPREF1210_RS10965 or HMPREF1210_RS07360 or HMPREF1210_RS11620 or HMPREF1210_RS07410 or HMPREF1210_RS14790 or HMPREF1210_RS11630 or HMPREF1210_RS10995 or HMPREF1210_RS02605 or HMPREF1210_RS08935 or HMPREF1210_RS07370 or HMPREF1210_RS07400 or HMPREF1210_RS14775 or HMPREF1210_RS07365 or HMPREF1210_RS07415 or HMPREF1210_RS14785 or HMPREF1210_RS13415 or HMPREF1210_RS11625 or HMPREF1210_RS10990 or HMPREF1210_RS13405 or HMPREF1210_RS11615 or HMPREF1210_RS07380 or HMPREF1210_RS10985 or HMPREF1210_RS07395 or HMPREF1210_RS13805 or HMPREF1210_RS14780

59. Glycyl-L-glutamate transport via ABC system
   ATP [cytoplasm] + Glycyl-L-glutamate [extracellular] + Water [cytoplasm] → ADP [cytoplasm] + Glycyl-L-glutamate [cytoplasm] + proton [cytoplasm] + hydrogenphosphate [cytoplasm]
   Genes: HMPREF1210_RS13410 or HMPREF1210_RS10965 or HMPREF1210_RS07410 or HMPREF1210_RS11620 or HMPREF1210_RS07360 or HMPREF1210_RS14790 or HMPREF1210_RS11630 or HMPREF1210_RS10995 or HMPREF1210_RS02605 or HMPREF1210_RS08935 or HMPREF1210_RS14775 or HMPREF1210_RS07400 or HMPREF1210_RS07370 or HMPREF1210_RS07365 or HMPREF1210_RS07415 or HMPREF1210_RS14785 or HMPREF1210_RS11625 or HMPREF1210_RS13415 or HMPREF1210_RS10990 or HMPREF1210_RS13405 or HMPREF1210_RS07395 or HMPREF1210_RS13805 or HMPREF1210_RS10985 or HMPREF1210_RS11615 or HMPREF1210_RS07380 or HMPREF1210_RS14780